One subsystem of AGORA2 Staphylococcus aureus subsp aureus MRSA131, a genome-scale metabolic model of Staphylococcus aureus subsp aureus MRSA131, version 2.01: 10 reactions and 4 genes.

1. DCMP Deaminase, EC 3.5.4.12
   dCMP + H2O + H+ <=> dUMP + Ammonium  (cytosol)
   Genes: HMPREF9528_RS09505

2. 5-Nucleotidase (dUMP), EC 3.1.3.5, 3.1.3.89
   dUMP + H2O => Deoxyuridine + phosphate  (cytosol)
   Genes: HMPREF9528_RS05885

3. 5-Nucleotidase (UMP), EC 3.1.3.5
   H2O + UMP => phosphate + Uridine  (cytosol)
   Genes: HMPREF9528_RS05885

4. Pyrimidine-Nucleoside Phosphorylase (Uracil), EC 2.4.2.2, 2.4.2.3
   phosphate + Uridine <=> alpha-D-Ribose 1-phosphate + uracil  (cytosol)
   Genes: HMPREF9528_RS08545

5. pyrimidine nucleoside phosphorylase cytosine, EC 2.4.2.2
   cytosine + alpha-D-Ribose 1-phosphate <=> Cytidine + phosphate  (cytosol)
   Genes: HMPREF9528_RS08545

6. Cytidine Deaminase, EC 3.5.4.5
   Cytidine + H2O + H+ => Ammonium + Uridine  (cytosol)
   Genes: HMPREF9528_RS09610

7. 5-Nucleotidase (dCMP), EC 3.1.3.5, 3.1.3.89
   dCMP + H2O => Deoxycytidine + phosphate  (cytosol)
   Genes: HMPREF9528_RS05885

8. Deoxycytidine Deaminase, EC 3.5.4.5
   Deoxycytidine + H2O + H+ => Deoxyuridine + Ammonium  (cytosol)
   Genes: HMPREF9528_RS09610

9. 5-Nucleotidase (CMP), EC 3.1.3.5, 3.1.3.91
   CMP + H2O => Cytidine + phosphate  (cytosol)
   Genes: HMPREF9528_RS05885

10. 5-Nucleotidase (dTMP), EC 3.1.3.35, 3.1.3.5, 3.1.3.89
   dTMP + H2O => phosphate + Thymidine  (cytosol)
   Genes: HMPREF9528_RS05885

Subsystem: Pyrimidine catabolism